Flavonoid, isoflavonoid, and polyphenol metabolism in Clostridioides difficile QCD 37x79
Subsystem of AGORA2 Clostridioides difficile QCD 37x79, a genome-scale metabolic model of Clostridioides difficile QCD 37x79, version 2.01. It holds 18 reactions and 18 genes.

1. S-Adenosyl-L-methionine:zymosterol C-methyltransferase (AMZMT)
   S-Adenosyl-L-methionine + zymosterol <=> S-Adenosyl-L-homocysteine + Fecosterol + H+  (cytosol)
   Genes: AEC_RS0201975 or WP_009887841.1

2. S-Adenosyl-L-methionine: Cycloartenol Methyltransferase (CARTNLMT)
   S-Adenosyl-L-methionine + Cycloartenol <=> 24-Methylenecycloartanol + S-Adenosyl-L-homocysteine + H+  (cytosol)
   Genes: WP_009887841.1 or AEC_RS0201975

3. S-adenosyl-L-methionine:16-methoxy-2,3-dihydro-3-hydroxytabersonine N-methyltransferase (MDHHTMT)
   16-Methoxy-2,3-dihydro-3-hydroxytabersonine + S-Adenosyl-L-methionine <=> S-Adenosyl-L-homocysteine + Deacetoxyvindoline + H+  (cytosol)
   Genes: AEC_RS0208925 or WP_009889352.1

4. S-Adenosyl-L-methionine:5,7,4-trihydroxyflavone 4-O-methyltransferase (SMTHFMT)
   S-Adenosyl-L-methionine + Apigenin <=> Acacetin + S-Adenosyl-L-homocysteine + H+  (cytosol)
   Genes: AEC_RS0202645

5. Deoxylimonate A-ring-lactonohydrolase (DOLH)
   Deoxylimonate + H2O <=> Deoxylimononic acid D-ring-lactone + H+  (cytosol)
   Genes: AEC_RS0204505 or WP_009889460.1 or WP_009889231.1 or AEC_RS0209600

6. hydroxycinnamoyl-CoA:anthocyanidin 3,5-diglucoside 5-O-glucoside-6-O-hydroxycinnamoyltransferase (HCCOAHCLT)
   Caffeoyl-CoA + Pelargonidin 3,5-di-beta-D-glucoside <=> CoA + H+ + Pelargonidin 3-glucoside 5-caffeoylglucoside  (cytosol)
   Genes: AEC_RS0219395

7. hydroxycinnamoyl-CoA:anthocyanidin 3,5-diglucoside 5-O-glucoside-6-O-hydroxycinnamoyltransferase (HCCOAHCMLT)
   Caffeoyl-CoA + Delphinidin 3,5-diglucoside <=> CoA + Delphinidin 3-glucoside 5-caffoyl-glucoside + H+  (cytosol)
   Genes: AEC_RS0219395

8. hydroxycinnamoyl-CoA:anthocyanidin 3,5-diglucoside 5-O-glucoside-6-O-hydroxycinnamoyltransferase (HCCOAHCT)
   4-coumaroyl-CoA(4-) + Pelargonidin 3,5-di-beta-D-glucoside <=> Pelargonidin 3-O-beta-D-glucoside 5-O-(6-coumaroyl-beta-D-glucoside) + CoA  (cytosol)
   Genes: AEC_RS0219395

9. hydroxycinnamoyl-CoA:anthocyanidin 3,5-diglucoside 5-O-glucoside-6-O-hydroxycinnamoyltransferase (HCLCOAHCT)
   4-coumaroyl-CoA(4-) + Delphinidin 3,5-diglucoside <=> Delphinidin 3-O-beta-D-glucoside 5-O-(6-coumaroyl-beta-D-glucoside) + CoA  (cytosol)
   Genes: AEC_RS0219395

10. hydroxycinnamoyl-CoA:anthocyanidin 3,5-diglucoside 5-O-glucoside-6-O-hydroxycinnamoyltransferase (HCMLCOAHCLT)
   Caffeoyl-CoA + Cyanin <=> Cyanidin 3-glucoside 5-caffeoylglucoside + CoA + H+  (cytosol)
   Genes: AEC_RS0219395

11. hydroxycinnamoyl-CoA:anthocyanidin 3,5-diglucoside 5-O-glucoside-6-O-hydroxycinnamoyltransferase (HCMLCOAHCT)
   4-coumaroyl-CoA(4-) + Cyanin <=> Cyanidin 3-O-beta-D-glucoside 5-O-(6-coumaroyl-beta-D-glucoside) + CoA  (cytosol)
   Genes: AEC_RS0219395

12. (R)-mandelate:NAD+ 2-oxidoreductase (MNDLTOR)
   NAD+ + (R)-Mandelate <=> Benzoylformate + H+ + NADH  (cytosol)
   Genes: AEC_RS0217760 or KNZ77_RS16025 [WP_003422061.1]

13. (R)-(+)-Citronellal:NAD+ Oxidoreductase (RCTRNLOR)
   H2O + NAD+ + (R)-(+)-Citronellal <=> Citronellate + 2 H+ + NADH  (cytosol)
   Genes: KNZ77_RS16025 [WP_003422061.1] or AEC_RS0217760

14. (S)-(-)-Citronellal:NAD+ Oxidoreductase (SCTRNLOR)
   H2O + NAD+ + (S)-3,7-Dimethyloct-6-enal <=> Citronellate + 2 H+ + NADH  (cytosol)
   Genes: AEC_RS0217760 or KNZ77_RS16025 [WP_003422061.1]

15. thiomorpholine-3-carboxylate:NADP+ 5,6-oxidoreductase (TMCOR)
   NADP+ + Thiomorpholine 3-carboxylate <=> 3,4-Dehydrothiomorpholine-3-carboxylate + H+ + NADPH  (cytosol)
   Genes: WP_009892277.1 or WP_009889770.1 or WP_009891606.1 or WP_003430136.1

16. thiomorpholine-3-carboxylate:NAD+ 5,6-oxidoreductase (TMRPNCOR)
   NAD+ + Thiomorpholine 3-carboxylate <=> 3,4-Dehydrothiomorpholine-3-carboxylate + H+ + NADH  (cytosol)
   Genes: WP_009892277.1 or WP_009889770.1 or WP_009891606.1 or WP_003430136.1

17. violaxanthin-neoxanthin isomerase (epoxide-opening) (VXNTHNNI)
   Violaxanthin <=> Neoxanthin  (cytosol)
   Genes: KNZ77_RS08970 [WP_003439458.1] or AEC_RS0210855

18. violaxanthin-neoxanthin isomerase (epoxide-opening) (VXTHNNXI)
   9-cis-Neoxanthin <=> 9-cis-Violaxanthin  (cytosol)
   Genes: KNZ77_RS08970 [WP_003439458.1] or AEC_RS0210855

Genes: AEC_RS0201975, WP_009887841.1, AEC_RS0204505, WP_009889460.1, WP_009889231.1, AEC_RS0209600, AEC_RS0219395, AEC_RS0208925, WP_009889352.1, AEC_RS0217760, KNZ77_RS16025, AEC_RS0202645, WP_009892277.1, WP_009889770.1, WP_009891606.1, WP_003430136.1, KNZ77_RS08970, AEC_RS0210855